MODELID_3307911_with_groups (cnapy-org/metabolic-pathway-maps): Alanine and Aspartate Metabolism
Organism: Escherichia coli str. K-12 substr. MG1655
9 reactions and 10 genes.
The model file names no subsystems; reactions are grouped by the subsystem or pathway that their identifiers have in BiGG, VMH, KEGG or MetaCyc, so a group may be only a fragment of its pathway.

1. alanine racemase (ALAR), EC 5.1.1.1
   L-Alanine <=> D-Alanine  (cytosol)
   Genes: alr [b4053] or dadX [b1190]

2. D-Amino acid dehydrogenase (DAAD), EC 1.4.99.1
   D-Alanine + H2O + FAD => Pyruvate + FADH2 + Ammonium  (cytosol)
   Genes: dadA [b1189]

3. L-alanine transaminase (ALATA_L), EC 2.6.1.2
   2-Oxoglutarate + L-Alanine <=> L-Glutamate + Pyruvate  (cytosol)

4. aspartate transaminase (ASPTA), EC 2.6.1.1
   2-Oxoglutarate + L-Aspartate <=> L-Glutamate + Oxaloacetate  (cytosol)
   Genes: aspC [b0928]

5. L-asparaginase (ASNNpp), EC 3.5.1.1, 3.5.1.38, 3.5.5.4
   H2O + L-Asparagine => Ammonium + L-Aspartate  (periplasm)
   Genes: ansB [b2957]

6. asparagine synthetase (ASNS2), EC 6.3.1.1, 6.3.5.4
   L-Aspartate + Ammonium + ATP => L-Asparagine + Diphosphate + H+ + AMP  (cytosol)
   Genes: asnA [b3744]

7. L-asparaginase (ASNN), EC 3.5.1.1, 3.5.1.38, 3.5.5.4
   L-Asparagine + H2O => L-Aspartate + Ammonium  (cytosol)
   Genes: iaaA [b0828] or ansA [b1767]

8. asparagine synthase (glutamine-hydrolysing) (ASNS1), EC 6.3.5.4
   L-Glutamine + L-Aspartate + H2O + ATP => L-Asparagine + L-Glutamate + Diphosphate + H+ + AMP  (cytosol)
   Genes: asnB [b0674]

9. L-aspartase (ASPT), EC 4.3.1.1
   L-Aspartate => Fumarate + Ammonium  (cytosol)
   Genes: aspA [b4139]

Genes: dadA, asnA, asnB, iaaA, ansA, alr, dadX, ansB, aspC, aspA